KBase model GCF_000525635.1: Galactose metabolism
Organism: Kutzneria viridogrisea DSM 43870
11 reactions and 20 genes.
The model file names no subsystems; reactions are grouped by the subsystem or pathway that their identifiers have in BiGG, VMH, KEGG or MetaCyc, so a group may be only a fragment of its pathway.

1. ATP:D-tagatose-6-phosphate 1-phosphotransferase (rxn02314_c0), EC 2.7.1.11, 2.7.1.144, 2.7.1.56
   ATP + D-Tagatose 6-phosphate <-> ADP + H+ + D-Tagatose 1,6-biphosphate  (cytosol)
   Genes: (KALB_RS10510 and KALB_RS09855) or KALB_RS09815
   KEGG R03236

2. D-tagatose 1,6-bisphosphate D-glyceraldehyde-3-phosphate-lyase (glycerone-phosphate-forming) (rxn00787_c0), EC 4.1.2.40
   D-Tagatose 1,6-biphosphate <-> Glycerone-phosphate + Glyceraldehyde3-phosphate  (cytosol)
   Genes: KALB_RS42395
   KEGG R01069

3. UDPglucose 4-epimerase (rxn00214_c0), EC 5.1.3.2
   UDP-glucose <-> UDP-galactose  (cytosol)
   Genes: KALB_RS03690 and KALB_RS24630 and KALB_RS37685 and KALB_RS10170 and KALB_RS32350 and KALB_RS33775 and KALB_RS41445 and KALB_RS33960 and KALB_RS24590
   KEGG R00291

4. UDP-D-galactopyranose furanomutase (rxn00358_c0), EC 5.4.99.9
   UDP-galactose <-> UDP-D-galacto-1,4-furanose  (cytosol)
   Genes: KALB_RS28285 and KALB_RS00825
   KEGG R00505

5. UTP:alpha-D-galactose-1-phosphate uridylyltransferase (rxn00355_c0), EC 2.7.7.10
   UTP + D-Galactose 1-phosphate <-> PPi + UDP-galactose  (cytosol)
   Genes: KALB_RS03640
   KEGG R00502

6. a-galactosidase (stachyose) (rxn02596_c0), EC 3.2.1.22
   H2O + Stachyose -> Galactose + Melitose  (cytosol)
   Genes: KALB_RS30280 and KALB_RS17465
   KEGG R06152

7. melibiose galactohydrolase (rxn00817_c0), EC 3.2.1.22
   H2O + Melibiose <-> D-Glucose + Galactose  (cytosol)
   Genes: KALB_RS30280 and KALB_RS17465
   KEGG R06091

8. ATP:D-galactose 1-phosphotransferase (rxn00808_c0), EC 2.7.1.6
   ATP + Galactose <-> ADP + H+ + D-Galactose 1-phosphate  (cytosol)
   Genes: KALB_RS33955
   KEGG R01092

9. Raffinose galactohydrolase (rxn00818_c0), EC 3.2.1.22
   H2O + Melitose -> Sucrose + Galactose  (cytosol)
   Genes: KALB_RS30280 and KALB_RS17465
   KEGG R06070

10. Raffinose fructohydrolase (rxn01737_c0), EC 3.2.1.26
   H2O + Melitose -> D-Fructose + Melibiose  (cytosol)
   Genes: KALB_RS32985
   KEGG R06100

11. rxn03838 (rxn03838_c0), EC 3.2.1.22
   H2O + Manninotriose -> Galactose + Melibiose  (cytosol)
   Genes: KALB_RS30280 and KALB_RS17465
   KEGG R06096

Genes: KALB_RS10510, KALB_RS09855, KALB_RS09815, KALB_RS03690, KALB_RS24630, KALB_RS37685, KALB_RS10170, KALB_RS32350, KALB_RS33775, KALB_RS41445, KALB_RS33960, KALB_RS24590, KALB_RS42395, KALB_RS28285, KALB_RS00825, KALB_RS30280, KALB_RS17465, KALB_RS03640, KALB_RS32985, KALB_RS33955